iCyh755 (Fxe/biomodels): Citrate cycle (TCA cycle)
Organism: an organism or community that the file does not name
4 reactions and 5 genes.
The model file names no subsystems; reactions are grouped by the subsystem or pathway that their identifiers have in BiGG, VMH, KEGG or MetaCyc, so a group may be only a fragment of its pathway.

1. (S)-malate:NAD+ oxidoreductase (rxn00248), EC 1.1.1.37
   NAD + L-Malate <=> Oxaloacetate + NADH + H+  (cytosol)
   Genes: Cyan8802_0539

2. Citrate synthase (rxn00256), EC 2.3.3.1
   Oxaloacetate + H2O + Acetyl-CoA => H+ + CoA + Citrate  (cytosol)
   Genes: Cyan8802_1408

3. Succinate:CoA ligase (ADP-forming) (rxn00285), EC 6.2.1.5
   ATP + CoA + Succinate <=> ADP + Phosphate + Succinyl-CoA  (cytosol)
   Genes: Cyan8802_0543 and Cyan8802_1216

4. (S)-Malate hydro-lyase (rxn00799), EC 4.2.1.2
   L-Malate <=> H2O + Fumarate  (cytosol)
   Genes: Cyan8802_2918